"Aromatic amino acids metabolism, Tyrosine, Tryptophan and Phenylalanine Metabolism" in an organism or community that the file does not name
Subsystem of iPfu, Genome-scale metabolic model of Pyrococcus furiosus Strain DSM 3638 (zhanglab/GEM-iPfu), a genome-scale metabolic model of an organism or community that the file does not name. It holds 15 reactions and 14 genes.

reaction | equation | compartment | EC | gene rule | PMID
Tryptophan synthase beta subunit (TrpB) | L-Serine (Ser-L) + Indole <=> H2O + L-Tryptophan (Trp-L) | cytosol | 4.2.1.20, 4.2.1.122 | PF1706 or PF1592 | 24835339, 26553994, 12435500, 21090805
L-Tryptophan:2-oxoglutarate aminotransferase (AroAT) | 2-Oxoglutarate (Akg) + L-Tryptophan (Trp-L) <=> L-Glutamic acid (Glu-L) + Indolepyruvate | cytosol | 2.6.1.57 | PF0121 | 15803651
L-Phenylalanine:2-oxoglutarate aminotransferase (AroAT) | 2-Oxoglutarate (Akg) + L-Phenylalanine (Phe-L) <=> L-Glutamic acid (Glu-L) + Phenylpyruvate | cytosol | 2.6.1.57 | PF0121 | 15803651
L-Tyrosine:2-oxoglutarate aminotransferase (AroAT) | 2-Oxoglutarate (Akg) + L-Tyrosine (Tyr-L) <=> L-Glutamic acid (Glu-L) + 3-(4-Hydroxyphenyl)pyruvate | cytosol | 2.6.1.57 | PF0121 | 15803651
4-Hydroxyphenylpyruvate ferredoxin oxidoreductase (IOR) | Coenzyme A (CoA) + 2 Oxidized ferredoxin (2[4Fe-4S]) (Fdox) + 3-(4-Hydroxyphenyl)pyruvate <=> CO2 + 2 Proton (H+) + 2 Reduced ferredoxin (2[4Fe-4S]) (Fdred) + 4-Hydroxyphenylacetyl-CoA | cytosol | 1.2.7.8 | PF0534 and (PF0845 or PF0533) | 24163338
3-(indol-3-yl)pyruvate ferredoxin oxidoreductase (IOR) | Coenzyme A (CoA) + 2 Oxidized ferredoxin (2[4Fe-4S]) (Fdox) + Indolepyruvate <=> CO2 + 2 Proton (H+) + 2 Reduced ferredoxin (2[4Fe-4S]) (Fdred) + S-2-(indol-3-yl)acetyl-CoA | cytosol | 1.2.7.8 | PF0534 and (PF0845 or PF0533) | 24163338
Phenylpyruvate ferredoxin oxidoreductase (IOR) | Coenzyme A (CoA) + 2 Oxidized ferredoxin (2[4Fe-4S]) (Fdox) + Phenylpyruvate <=> CO2 + 2 Proton (H+) + 2 Reduced ferredoxin (2[4Fe-4S]) (Fdred) + Phenylacetyl-CoA | cytosol | 1.2.7.8 | PF0534 and (PF0845 or PF0533) | 24163338
ADP-dependent Phenylacetate:CoA synthetase (ACS2-A, ACS5-A) | ADP + Phosphate + Phenylacetyl-CoA => ATP + Coenzyme A (CoA) + Phenylacetic acid | cytosol | 6.2.1.13 | PF1837 and (PF1838 or PF0532) | 24669200
GDP-dependent Phenylacetate:CoA synthetase (ACS2-G, ACS5-G) | Phosphate + GDP + Phenylacetyl-CoA => Coenzyme A (CoA) + GTP + Phenylacetic acid | cytosol | 6.2.1.13 | PF1787 and (PF1838 or PF0532) | 24669200
ADP-denpendent Indolylacetate:CoA synthetase (ACS2-A, ACS4-A) | ADP + Phosphate + S-2-(indol-3-yl)acetyl-CoA => ATP + Coenzyme A (CoA) + Indole-3-acetate | cytosol | 6.2.1.13 | PF1837 and (PF1085 or PF0532) | 24669200
GDP-denpendent Indolylacetate:CoA synthetase (ACS2-G, ACS4-G) | Phosphate + GDP + S-2-(indol-3-yl)acetyl-CoA => Coenzyme A (CoA) + GTP + Indole-3-acetate | cytosol | 6.2.1.13 | PF1787 and (PF1085 or PF0532) | 24669200
ADP-dependent (4-Hydroxyphenyl)acetate:CoA synthetase (ACS2-A, ACS5-A) | ADP + Phosphate + 4-Hydroxyphenylacetyl-CoA => ATP + Coenzyme A (CoA) + 4-Hydroxyphenylacetate | cytosol | 6.2.1.13 | PF1837 and (PF1838 or PF0532) | 24669200
GDP-dependent (4-Hydroxyphenyl)acetate:CoA synthetase (ACS2-G, ACS5-G) | Phosphate + GDP + 4-Hydroxyphenylacetyl-CoA => Coenzyme A (CoA) + GTP + 4-Hydroxyphenylacetate | cytosol | 6.2.1.13 | PF1787 and (PF1838 or PF0532) | 24669200
L-Tyrosine:tRNA(Tyr) ligase (AMP-forming) | ATP + L-Tyrosine (Tyr-L) + tRNA(Tyr) <=> Diphosphate + AMP + L-Tyrosyl-tRNA(Tyr) | cytosol | 6.1.1.1 | PF0862 | -
L-Phenylalanine:tRNA(Ala) ligase (AMP-forming) | ATP + L-Phenylalanine (Phe-L) + tRNA(Phe) <=> Diphosphate + AMP + L-Phenylalanyl-tRNA(Phe) | cytosol | 6.1.1.20 | PF0990 and PF0989 | -

Genes: PF1706, PF1592, PF0121, PF0862, PF0990, PF0989, PF0534, PF0845, PF0533, PF1837, PF1838, PF0532, PF1787, PF1085